One subsystem of cochliobolus_maize_leaf_community (niazchebuet/mazie_CH), a genome-scale metabolic model of an organism or community that the file does not name: 31 reactions and 29 genes.
The model file names no subsystems; reactions are grouped by the subsystem or pathway that their identifiers have in BiGG, VMH, KEGG or MetaCyc, so a group may be only a fragment of its pathway.

1. Acetolactate synthase, EC 2.2.1.6
   2 Pyruvate (mitochondrial) => 2-Acetolactate (mitochondrial) + CO2  (mitochondrion)
   Rhea 25249, 25250; KEGG R00226, R04673; MetaNetX MNXR95215, MNXR95271

2. Acetolactate synthase, EC 2.2.1.6
   2-Oxobutanoate (mitochondrial) + Pyruvate (mitochondrial) => (S)-2-Aceto-2-hydroxybutanoate (mitochondrial) + CO2  (mitochondrion)
   Genes: 212631 or 217329
   Rhea 25249, 25250; KEGG R00226, R04673; MetaNetX MNXR95215, MNXR95271

3. (2R,3S)-3-methylmalate NAD+ oxidoreductase
   NADH + CO2 + H+ + 2-Oxobutanoate <=> D-Erythro-3-Methylmalate + NAD  (q)
   Genes: GRMZM2G145805

4. L-Valine pyruvate aminotransferase
   Pyruvate + L-Valine => L-Alanine + 2-Keto-Isovalerate  (cytosol)
   Genes: NP_001143647

5. 2-Isopropylmalate hydro-lyase
   3-Carboxy-3-Hydroxy-Isocaproate => 2-Isopropylmaleate + H2O  (cytosol)
   Genes: GRMZM2G057231 or GRMZM2G009808 or GRMZM2G370852 or GRMZM2G009808 or GRMZM5G840002 or GRMZM2G009808 or GRMZM2G020801 or GRMZM2G009808 or GRMZM2G133988 or GRMZM2G009808 or GRMZM2G382171 or GRMZM2G009808 or GRMZM2G010044 or GRMZM2G009808 or GRMZM2G176397 or GRMZM2G370852 or GRMZM5G840002 or GRMZM2G370852 or GRMZM2G020801 or GRMZM2G370852 or GRMZM2G133988 or GRMZM2G370852 or GRMZM2G382171 or GRMZM2G370852 or GRMZM2G010044 or GRMZM2G370852 or GRMZM2G176397 or GRMZM5G840002 or GRMZM2G020801 or GRMZM5G840002 or GRMZM2G133988 or GRMZM5G840002 or GRMZM2G382171 or GRMZM5G840002 or GRMZM2G010044 or GRMZM5G840002 or GRMZM2G176397 or GRMZM2G020801 or GRMZM2G133988 or GRMZM2G020801 or GRMZM2G382171 or GRMZM2G020801 or GRMZM2G010044 or GRMZM2G020801 or GRMZM2G176397 or GRMZM2G133988 or GRMZM2G382171 or GRMZM2G133988 or GRMZM2G010044 or GRMZM2G133988 or GRMZM2G176397 or GRMZM2G382171 or GRMZM2G010044 or GRMZM2G382171 or GRMZM2G176397 or GRMZM2G010044 or GRMZM2G176397

6. 3-Isopropylmalate hydro-lyase
   H2O + 2-Isopropylmaleate => (2R,3S)-3-Isopropylmalate  (cytosol)
   Genes: GRMZM2G010044

7. 2-Isopropylmalate hydro-lyase
   3-Carboxy-3-Hydroxy-Isocaproate => 2-Isopropylmaleate + H2O  (d)
   Genes: GRMZM2G057231 or GRMZM2G009808 or GRMZM2G370852 or GRMZM2G009808 or GRMZM5G840002 or GRMZM2G009808 or GRMZM2G020801 or GRMZM2G009808 or GRMZM2G133988 or GRMZM2G009808 or GRMZM2G382171 or GRMZM2G009808 or GRMZM2G010044 or GRMZM2G009808 or GRMZM2G176397 or GRMZM2G370852 or GRMZM5G840002 or GRMZM2G370852 or GRMZM2G020801 or GRMZM2G370852 or GRMZM2G133988 or GRMZM2G370852 or GRMZM2G382171 or GRMZM2G370852 or GRMZM2G010044 or GRMZM2G370852 or GRMZM2G176397 or GRMZM5G840002 or GRMZM2G020801 or GRMZM5G840002 or GRMZM2G133988 or GRMZM5G840002 or GRMZM2G382171 or GRMZM5G840002 or GRMZM2G010044 or GRMZM5G840002 or GRMZM2G176397 or GRMZM2G020801 or GRMZM2G133988 or GRMZM2G020801 or GRMZM2G382171 or GRMZM2G020801 or GRMZM2G010044 or GRMZM2G020801 or GRMZM2G176397 or GRMZM2G133988 or GRMZM2G382171 or GRMZM2G133988 or GRMZM2G010044 or GRMZM2G133988 or GRMZM2G176397 or GRMZM2G382171 or GRMZM2G010044 or GRMZM2G382171 or GRMZM2G176397 or GRMZM2G010044 or GRMZM2G176397

8. 3-Isopropylmalate hydro-lyase
   H2O + 2-Isopropylmaleate => (2R,3S)-3-Isopropylmalate  (d)
   Genes: GRMZM2G010044

9. (2R,3S)-3-isopropylmalate NAD+ oxidoreductase
   (2R,3S)-3-Isopropylmalate + NAD => (2S)-2-Isopropyl-3-Oxosuccinate + H+ + NADH  (mitochondrion)
   Genes: GRMZM2G145805 or GRMZM2G025366 or GRMZM2G104613 or GRMZM2G025366 or GRMZM2G404855 or GRMZM2G025366 or GRMZM2G120857 or GRMZM2G025366 or GRMZM2G116872 or GRMZM2G025366 or GRMZM2G006672 or GRMZM2G025366 or GRMZM2G018566 or GRMZM2G025366 or GRMZM5G803490 or GRMZM2G025366 or GRMZM2G173251 or GRMZM2G104613 or GRMZM2G404855 or GRMZM2G104613 or GRMZM2G120857 or GRMZM2G104613 or GRMZM2G116872 or GRMZM2G104613 or GRMZM2G006672 or GRMZM2G104613 or GRMZM2G018566 or GRMZM2G104613 or GRMZM5G803490 or GRMZM2G104613 or GRMZM2G173251 or GRMZM2G404855 or GRMZM2G120857 or GRMZM2G404855 or GRMZM2G116872 or GRMZM2G404855 or GRMZM2G006672 or GRMZM2G404855 or GRMZM2G018566 or GRMZM2G404855 or GRMZM5G803490 or GRMZM2G404855 or GRMZM2G173251 or GRMZM2G120857 or GRMZM2G116872 or GRMZM2G120857 or GRMZM2G006672 or GRMZM2G120857 or GRMZM2G018566 or GRMZM2G120857 or GRMZM5G803490 or GRMZM2G120857 or GRMZM2G173251 or GRMZM2G116872 or GRMZM2G006672 or GRMZM2G116872 or GRMZM2G018566 or GRMZM2G116872 or GRMZM5G803490 or GRMZM2G116872 or GRMZM2G173251 or GRMZM2G006672 or GRMZM2G018566 or GRMZM2G006672 or GRMZM5G803490 or GRMZM2G006672 or GRMZM2G173251 or GRMZM2G018566 or GRMZM5G803490 or GRMZM2G018566 or GRMZM2G173251 or GRMZM5G803490 or GRMZM2G173251

10. (2R,3S)-3-isopropylmalate NAD+ oxidoreductase
   (2R,3S)-3-Isopropylmalate + NAD => (2S)-2-Isopropyl-3-Oxosuccinate + H+ + NADH  (nucleus)
   Genes: GRMZM2G145805 or GRMZM2G025366 or GRMZM2G104613 or GRMZM2G025366 or GRMZM2G404855 or GRMZM2G025366 or GRMZM2G120857 or GRMZM2G025366 or GRMZM2G116872 or GRMZM2G025366 or GRMZM2G006672 or GRMZM2G025366 or GRMZM2G018566 or GRMZM2G025366 or GRMZM5G803490 or GRMZM2G025366 or GRMZM2G173251 or GRMZM2G104613 or GRMZM2G404855 or GRMZM2G104613 or GRMZM2G120857 or GRMZM2G104613 or GRMZM2G116872 or GRMZM2G104613 or GRMZM2G006672 or GRMZM2G104613 or GRMZM2G018566 or GRMZM2G104613 or GRMZM5G803490 or GRMZM2G104613 or GRMZM2G173251 or GRMZM2G404855 or GRMZM2G120857 or GRMZM2G404855 or GRMZM2G116872 or GRMZM2G404855 or GRMZM2G006672 or GRMZM2G404855 or GRMZM2G018566 or GRMZM2G404855 or GRMZM5G803490 or GRMZM2G404855 or GRMZM2G173251 or GRMZM2G120857 or GRMZM2G116872 or GRMZM2G120857 or GRMZM2G006672 or GRMZM2G120857 or GRMZM2G018566 or GRMZM2G120857 or GRMZM5G803490 or GRMZM2G120857 or GRMZM2G173251 or GRMZM2G116872 or GRMZM2G006672 or GRMZM2G116872 or GRMZM2G018566 or GRMZM2G116872 or GRMZM5G803490 or GRMZM2G116872 or GRMZM2G173251 or GRMZM2G006672 or GRMZM2G018566 or GRMZM2G006672 or GRMZM5G803490 or GRMZM2G006672 or GRMZM2G173251 or GRMZM2G018566 or GRMZM5G803490 or GRMZM2G018566 or GRMZM2G173251 or GRMZM5G803490 or GRMZM2G173251

11. (R)-2,3-Dihydroxy-3-methylbutanoate:NADP+ oxidoreductase
   (R)-2,3-Dihydroxy-3-Methylbutanoate + NADP <=> 3-Hydroxy-3-Methyl-2-Oxobutanoic Acid + H+ + NADPH  (q)
   Genes: GRMZM2G004382

12. (S)-2-Acetolactate methylmutase
   (S)-2-Acetolactate <=> 3-Hydroxy-3-Methyl-2-Oxobutanoic Acid  (q)
   Genes: GRMZM2G004382

13. (R)-2,3-Dihydroxy-3-methylbutanoate hydro-lyase
   (R)-2,3-Dihydroxy-3-Methylbutanoate => H2O + 2-Keto-Isovalerate  (compartment p)
   Genes: GRMZM2G014069

14. acetyl-CoA 3-methyl-2-oxobutanoate C-acetyltransferase (thioester-hydrolysing, carboxymethyl-forming)|3-Carboxy-3-hydroxy-4-methylpentanoate 3-methyl-2-oxobutanoate-lyase (CoA-acetylating)
   H2O + Acetyl-CoA + 2-Keto-Isovalerate => 3-Carboxy-3-Hydroxy-Isocaproate + CoA  (compartment p)
   Genes: GRMZM2G130062 or GRMZM2G055507 or GRMZM2G130062 or GRMZM2G537291 or GRMZM2G055507 or GRMZM2G537291 or GRMZM2G130062

15. 2-Isopropylmalate hydro-lyase
   3-Carboxy-3-Hydroxy-Isocaproate => 2-Isopropylmaleate + H2O  (compartment p)
   Genes: GRMZM2G057231 or GRMZM2G009808 or GRMZM2G370852 or GRMZM2G009808 or GRMZM5G840002 or GRMZM2G009808 or GRMZM2G020801 or GRMZM2G009808 or GRMZM2G133988 or GRMZM2G009808 or GRMZM2G382171 or GRMZM2G009808 or GRMZM2G010044 or GRMZM2G009808 or GRMZM2G176397 or GRMZM2G370852 or GRMZM5G840002 or GRMZM2G370852 or GRMZM2G020801 or GRMZM2G370852 or GRMZM2G133988 or GRMZM2G370852 or GRMZM2G382171 or GRMZM2G370852 or GRMZM2G010044 or GRMZM2G370852 or GRMZM2G176397 or GRMZM5G840002 or GRMZM2G020801 or GRMZM5G840002 or GRMZM2G133988 or GRMZM5G840002 or GRMZM2G382171 or GRMZM5G840002 or GRMZM2G010044 or GRMZM5G840002 or GRMZM2G176397 or GRMZM2G020801 or GRMZM2G133988 or GRMZM2G020801 or GRMZM2G382171 or GRMZM2G020801 or GRMZM2G010044 or GRMZM2G020801 or GRMZM2G176397 or GRMZM2G133988 or GRMZM2G382171 or GRMZM2G133988 or GRMZM2G010044 or GRMZM2G133988 or GRMZM2G176397 or GRMZM2G382171 or GRMZM2G010044 or GRMZM2G382171 or GRMZM2G176397 or GRMZM2G010044 or GRMZM2G176397

16. 3-Isopropylmalate hydro-lyase
   H2O + 2-Isopropylmaleate => (2R,3S)-3-Isopropylmalate  (compartment p)
   Genes: GRMZM2G010044

17. (2R,3S)-3-isopropylmalate NAD+ oxidoreductase
   NAD + (2R,3S)-3-Isopropylmalate => H+ + NADH + (2S)-2-Isopropyl-3-Oxosuccinate  (compartment p)
   Genes: GRMZM2G145805 or GRMZM2G025366 or GRMZM2G104613 or GRMZM2G025366 or GRMZM2G404855 or GRMZM2G025366 or GRMZM2G120857 or GRMZM2G025366 or GRMZM2G116872 or GRMZM2G025366 or GRMZM2G006672 or GRMZM2G025366 or GRMZM2G018566 or GRMZM2G025366 or GRMZM5G803490 or GRMZM2G025366 or GRMZM2G173251 or GRMZM2G104613 or GRMZM2G404855 or GRMZM2G104613 or GRMZM2G120857 or GRMZM2G104613 or GRMZM2G116872 or GRMZM2G104613 or GRMZM2G006672 or GRMZM2G104613 or GRMZM2G018566 or GRMZM2G104613 or GRMZM5G803490 or GRMZM2G104613 or GRMZM2G173251 or GRMZM2G404855 or GRMZM2G120857 or GRMZM2G404855 or GRMZM2G116872 or GRMZM2G404855 or GRMZM2G006672 or GRMZM2G404855 or GRMZM2G018566 or GRMZM2G404855 or GRMZM5G803490 or GRMZM2G404855 or GRMZM2G173251 or GRMZM2G120857 or GRMZM2G116872 or GRMZM2G120857 or GRMZM2G006672 or GRMZM2G120857 or GRMZM2G018566 or GRMZM2G120857 or GRMZM5G803490 or GRMZM2G120857 or GRMZM2G173251 or GRMZM2G116872 or GRMZM2G006672 or GRMZM2G116872 or GRMZM2G018566 or GRMZM2G116872 or GRMZM5G803490 or GRMZM2G116872 or GRMZM2G173251 or GRMZM2G006672 or GRMZM2G018566 or GRMZM2G006672 or GRMZM5G803490 or GRMZM2G006672 or GRMZM2G173251 or GRMZM2G018566 or GRMZM5G803490 or GRMZM2G018566 or GRMZM2G173251 or GRMZM5G803490 or GRMZM2G173251

18. 2-Oxo-4-methyl-3-carboxypentanoate decarboxylation
   (2S)-2-Isopropyl-3-Oxosuccinate => CO2 + 2K-4Ch3-Pentanoate  (compartment p)

19. (R)-2,3-Dihydroxy-3-methylbutanoate hydro-lyase
   (R)-2,3-Dihydroxy-3-Methylbutanoate => H2O + 2-Keto-Isovalerate  (q)
   Genes: GRMZM2G014069

20. acetyl-CoA 3-methyl-2-oxobutanoate C-acetyltransferase (thioester-hydrolysing, carboxymethyl-forming)|3-Carboxy-3-hydroxy-4-methylpentanoate 3-methyl-2-oxobutanoate-lyase (CoA-acetylating)
   H2O + Acetyl-CoA + 2-Keto-Isovalerate => 3-Carboxy-3-Hydroxy-Isocaproate + CoA  (q)
   Genes: GRMZM2G130062 or GRMZM2G055507 or GRMZM2G130062 or GRMZM2G537291 or GRMZM2G055507 or GRMZM2G537291 or GRMZM2G130062

21. 2-Isopropylmalate hydro-lyase
   3-Carboxy-3-Hydroxy-Isocaproate => 2-Isopropylmaleate + H2O  (q)
   Genes: GRMZM2G057231 or GRMZM2G009808 or GRMZM2G370852 or GRMZM2G009808 or GRMZM5G840002 or GRMZM2G009808 or GRMZM2G020801 or GRMZM2G009808 or GRMZM2G133988 or GRMZM2G009808 or GRMZM2G382171 or GRMZM2G009808 or GRMZM2G010044 or GRMZM2G009808 or GRMZM2G176397 or GRMZM2G370852 or GRMZM5G840002 or GRMZM2G370852 or GRMZM2G020801 or GRMZM2G370852 or GRMZM2G133988 or GRMZM2G370852 or GRMZM2G382171 or GRMZM2G370852 or GRMZM2G010044 or GRMZM2G370852 or GRMZM2G176397 or GRMZM5G840002 or GRMZM2G020801 or GRMZM5G840002 or GRMZM2G133988 or GRMZM5G840002 or GRMZM2G382171 or GRMZM5G840002 or GRMZM2G010044 or GRMZM5G840002 or GRMZM2G176397 or GRMZM2G020801 or GRMZM2G133988 or GRMZM2G020801 or GRMZM2G382171 or GRMZM2G020801 or GRMZM2G010044 or GRMZM2G020801 or GRMZM2G176397 or GRMZM2G133988 or GRMZM2G382171 or GRMZM2G133988 or GRMZM2G010044 or GRMZM2G133988 or GRMZM2G176397 or GRMZM2G382171 or GRMZM2G010044 or GRMZM2G382171 or GRMZM2G176397 or GRMZM2G010044 or GRMZM2G176397

22. 3-Isopropylmalate hydro-lyase
   H2O + 2-Isopropylmaleate => (2R,3S)-3-Isopropylmalate  (q)
   Genes: GRMZM2G010044

23. (2R,3S)-3-isopropylmalate NAD+ oxidoreductase
   NAD + (2R,3S)-3-Isopropylmalate => NADH + H+ + (2S)-2-Isopropyl-3-Oxosuccinate  (q)
   Genes: GRMZM2G145805 or GRMZM2G025366 or GRMZM2G104613 or GRMZM2G025366 or GRMZM2G404855 or GRMZM2G025366 or GRMZM2G120857 or GRMZM2G025366 or GRMZM2G116872 or GRMZM2G025366 or GRMZM2G006672 or GRMZM2G025366 or GRMZM2G018566 or GRMZM2G025366 or GRMZM5G803490 or GRMZM2G025366 or GRMZM2G173251 or GRMZM2G104613 or GRMZM2G404855 or GRMZM2G104613 or GRMZM2G120857 or GRMZM2G104613 or GRMZM2G116872 or GRMZM2G104613 or GRMZM2G006672 or GRMZM2G104613 or GRMZM2G018566 or GRMZM2G104613 or GRMZM5G803490 or GRMZM2G104613 or GRMZM2G173251 or GRMZM2G404855 or GRMZM2G120857 or GRMZM2G404855 or GRMZM2G116872 or GRMZM2G404855 or GRMZM2G006672 or GRMZM2G404855 or GRMZM2G018566 or GRMZM2G404855 or GRMZM5G803490 or GRMZM2G404855 or GRMZM2G173251 or GRMZM2G120857 or GRMZM2G116872 or GRMZM2G120857 or GRMZM2G006672 or GRMZM2G120857 or GRMZM2G018566 or GRMZM2G120857 or GRMZM5G803490 or GRMZM2G120857 or GRMZM2G173251 or GRMZM2G116872 or GRMZM2G006672 or GRMZM2G116872 or GRMZM2G018566 or GRMZM2G116872 or GRMZM5G803490 or GRMZM2G116872 or GRMZM2G173251 or GRMZM2G006672 or GRMZM2G018566 or GRMZM2G006672 or GRMZM5G803490 or GRMZM2G006672 or GRMZM2G173251 or GRMZM2G018566 or GRMZM5G803490 or GRMZM2G018566 or GRMZM2G173251 or GRMZM5G803490 or GRMZM2G173251

24. 2-Oxo-4-methyl-3-carboxypentanoate decarboxylation
   (2S)-2-Isopropyl-3-Oxosuccinate => CO2 + 2K-4Ch3-Pentanoate  (q)

25. (R)-2,3-Dihydroxy-3-methylpentanoate NADP+ oxidoreductase (isomerizing)
   NADP + (R)-2,3-Dihydroxy-3-Methylpentanoate <=> (R)-3-Hydroxy-3-Methyl-2-Oxopentanoate + H+ + NADPH  (q)
   Genes: GRMZM2G004382

26. (R)-2,3-Dihydroxy-3-methylpentanoate hydro-lyase
   (R)-2,3-Dihydroxy-3-Methylpentanoate => H2O + (S)-3-Methyl-2-Oxopentanoic Acid  (compartment p)
   Genes: GRMZM2G014069

27. (R)-2,3-Dihydroxy-3-methylpentanoate hydro-lyase
   (R)-2,3-Dihydroxy-3-Methylpentanoate => H2O + (S)-3-Methyl-2-Oxopentanoic Acid  (q)
   Genes: GRMZM2G014069

28. rxn05109
   H2O + Acetyl-CoA + Pyruvate => (R)-2-Methylmalate + CoA  (compartment p)

29. (R)-2-Methylmalate hydro-lyase (2-methylmaleate-forming)
   (R)-2-Methylmalate <=> 2-Methylmaleate + H2O  (compartment p)
   Genes: GRMZM2G010044 or GRMZM2G113852 or GRMZM2G010044 or GRMZM2G057231 or GRMZM2G113852 or GRMZM2G057231

30. pyruvate 2-oxobutanoate acetaldehydetransferase (decarboxylating)
   Pyruvate + 2-Oxobutanoate => CO2 + 2-Aceto-2-Hydroxy-Butyrate  (compartment p)
   Genes: GRMZM2G407044

31. pyruvate 2-oxobutanoate acetaldehydetransferase (decarboxylating)
   Pyruvate + 2-Oxobutanoate => CO2 + 2-Aceto-2-Hydroxy-Butyrate  (q)
   Genes: GRMZM2G407044

Genes: 212631, 217329, GRMZM2G145805, GRMZM2G130062, GRMZM2G055507, GRMZM2G537291, NP_001143647, GRMZM2G010044, GRMZM2G113852, GRMZM2G057231, GRMZM2G009808, GRMZM2G370852, GRMZM5G840002, GRMZM2G020801, GRMZM2G133988, GRMZM2G382171, GRMZM2G176397, GRMZM2G025366, GRMZM2G104613, GRMZM2G404855, GRMZM2G120857, GRMZM2G116872, GRMZM2G006672, GRMZM2G018566, GRMZM5G803490, GRMZM2G173251, GRMZM2G004382, GRMZM2G014069, GRMZM2G407044

Subsystem: Valine, leucine and isoleucine biosynthesis